One subsystem of AGORA2 Acinetobacter junii NIPH 182, a genome-scale metabolic model of Acinetobacter junii NIPH 182, version 2.01: 36 reactions and 30 genes.

- CMP + 2 proton + Plasmenylethanolamine <-> 1-Alkenyl-2-acylglycerol + CDP-ethanolamine(1-) in the cytosol. R07384, encoded by mraY or F949_RS03400. MetaNetX MNXR17268.
- Ethanolamine -> Acetaldehyde + Ammonium in the cytosol. Ethanolamine ammonia-lyase (EC 4.3.1.7), encoded by F949_RS11085 or F949_RS11090 or (purB or F949_RS07035). Rhea 15316; KEGG R00749; MetaNetX MNXR97968.
- Ethanolamine + hydrogenphosphate -> (2-Aminoethyl)phosphonate + Hydrogen peroxide in the cytosol. Ethanolamine phosphorylase (EC 4.99.1.-), encoded by F949_RS01990. MetaNetX MNXR15609.
- Acetyl-CoA + D-Glucosamine 1-phosphate -> N-Acetyl-D-glucosamine 1-phosphate + Coenzyme A + proton in the cytosol. glucosamine-1-phosphate N-acetyltransferase (EC 2.3.1.157), encoded by 1217665.3.470_5_4.peg. MetaNetX MNXR2417.
- ATP + Ammonium + Undecaprenyl-diphospho-N-acetylmuramoyl-(N-acetylglucosamine)-L-alanyl-D-glutamyl-L-lysyl-D-alanyl-D-alanine -> ADP + proton + hydrogenphosphate + Undecaprenyl-diphospho-N-acetylmuramoyl-(N-acetylglucosamine)-L-alanyl-D-glutaminyl-L-lysyl-D-alanyl-D-alanine in the cytosol. glutamine synthetase (uaaAgld) (EC 6.3.1.2), encoded by F949_RS11565. MetaNetX MNXR83019.
- Glycerol 3-phosphate + fa6coa,Iso-C16:0 CoA Isohexadecanoyl-CoA <-> 1-hexadecanoyl-sn-glycerol 3-phosphate + Coenzyme A in the cytosol. Hexadecanoyl(palmitoyl)-glycerol-3-phosphate O-acyltransferase, encoded by F949_RS03945. MetaNetX MNXR80496.
- D-Glucosamine 1-phosphate <-> D-Glucosamine 6-phosphate in the cytosol. phosphoglucosamine mutase (EC 5.4.2.10), encoded by 1217665.3.553_3.peg. MetaNetX MNXR4183.
- Prenol-45n teichoic acid + 45 UDPglucose <-> 45 proton + Prenol-45n teichoic acid-glucose substituted + 45 UDP in the cytosol. Polyglycerol-phosphate alpha-glucosyltransferase, encoded by F949_RS12470. MetaNetX MNXR80491.
- Glycerol 3-phosphate + Stearoyl-CoA (n-C18:0CoA) -> 1-octadecanoyl-sn-glycerol 3-phosphate + Coenzyme A in the cytosol. Stearoyl-glycerol-3-phosphate O-acyltransferase, encoded by F949_RS03945. MetaNetX MNXR92341.
- Glycerol 3-phosphate + Tetradecanoyl-CoA (n-C14:0CoA) <-> 1-tetradecanoyl-sn-glycerol 3-phosphate + Coenzyme A in the cytosol. Tetradecanoyl-CoA(myristoyl)-glycerol-3-phosphate O-acyltransferase, encoded by F949_RS03945. MetaNetX MNXR28660.
- dTDP-4-dehydro-6-deoxy-alpha-D-glucose(2-) -> dTDP-4-dehydro-6-deoxy-L-mannose(2-) in the cytosol. DTDP-4-Dehydrorhamnose 3, 5-Epimerase (EC 5.1.3.13), no gene assigned. MetaNetX MNXR74752.
- Myristoyllipoteichoic acid (n=24), linked, unsubstituted + 24 UDPglucose <-> 24 proton + Myristoyllipoteichoic acid (n=24), linked, glucose substituted + 24 UDP in the cytosol. Myristoyl-lipoteichoic acid synthesis n=24 linked glucose substituted, encoded by F949_RS12470. MetaNetX MNXR80535.
- Palmitoyllipoteichoic acid (n=24), linked, unsubstituted + 24 UDPglucose <-> 24 proton + Palmitoyllipoteichoic acid (n=24), linked, glucose substituted + 24 UDP in the cytosol. Palmitoyl-lipoteichoic acid synthesis n=24 linked glucose substituted, encoded by F949_RS12470. MetaNetX MNXR80534.
- Stearoyllipoteichoic acid (n=24), linked, unsubstituted + 24 UDPglucose <-> 24 proton + Stearoyllipoteichoic acid (n=24), linked, glucose substituted + 24 UDP in the cytosol. Stearoyl-lipoteichoic acsd synthesis n=24 linked glucose substituted, encoded by F949_RS12470. MetaNetX MNXR80536.
- Anteisopentadecanoyllipoteichoic acid (n=24), linked, unsubstituted + 24 UDPglucose <-> Anteisopentadecanoyllipoteichoic acid (n=24), linked, glucose substituted + 24 proton + 24 UDP in the cytosol. Anteisopentadecanoyl-lipoteichoic acid synthesis n=24 linked glucose substituted, encoded by F949_RS12470. MetaNetX MNXR80541.
- Anteisoheptadecanoyllipoteichoic acid (n=24), linked, unsubstituted + 24 UDPglucose <-> Anteisoheptadecanoyllipoteichoic acid (n=24), linked, glucose substituted + 24 proton + 24 UDP in the cytosol. Anteisoheptadecanoyl-lipoteichoic acid synthesis n=24 linked glucose substituted, encoded by F949_RS12470. MetaNetX MNXR80538.
- Isotetradecanoyllipoteichoic acid (n=24), linked, unsubstituted + 24 UDPglucose <-> 24 proton + Isotetradecanoyllipoteichoic acid (n=24), linked, glucose substituted + 24 UDP in the cytosol. Isotetradecanoyl-lipoteichoic acid synthesis n=24 linked glucose substituted, encoded by F949_RS12470. MetaNetX MNXR80539.
- Isopentadecanoyllipoteichoic acid (n=24), linked, unsubstituted + 24 UDPglucose <-> 24 proton + Isopentadecanoyllipoteichoic acid (n=24), linked, glucose substituted + 24 UDP in the cytosol. Isopentadecanoyl-lipoteichoic acid synthesis n=24 linked glucose substituted, encoded by F949_RS12470. MetaNetX MNXR80540.
- Isohexadecanoyllipoteichoic acid (n=24), linked, unsubstituted + 24 UDPglucose <-> 24 proton + Isohexadecanoyllipoteichoic acid (n=24), linked, glucose substituted + 24 UDP in the cytosol. Isohexadecanoyl-lipoteichoic acid synthesis n=24 linked glucose substituted, encoded by F949_RS12470. MetaNetX MNXR80542.
- Isoheptadecanoyllipoteichoic acid (n=24), linked, unsubstituted + 24 UDPglucose <-> 24 proton + Isoheptadecanoyllipoteichoic acid (n=24), linked, glucose substituted + 24 UDP in the cytosol. Isoheptadecanoyl-lipoteichoic acid synthesis n=24 linked glucose substituted, encoded by F949_RS12470. MetaNetX MNXR80537.
- proton + Nicotinamide adenine dinucleotide phosphate - reduced + UDP-N-acetyl-3-O-(1-carboxyvinyl)-D-glucosamine -> Nicotinamide adenine dinucleotide phosphate + UDP-N-acetylmuramate in the cytosol. UDP-N-acetylenolpyruvoylglucosamine reductase (EC 1.1.1.158), encoded by F949_RS10215 or WP_004954664.1. MetaNetX MNXR55988.
- L-alanine + ATP + UDP-N-acetylmuramate -> ADP + proton + hydrogenphosphate + UDP-N-acetylmuramoyl-L-alanine in the cytosol. UDP-N-acetylmuramoyl-L-alanine synthetase (EC 6.3.2.8), encoded by F949_RS02785 or bioD. MetaNetX MNXR55986.
- ATP + D-Glutamate + UDP-N-acetylmuramoyl-L-alanine -> ADP + proton + hydrogenphosphate + UDP-N-acetylmuramoyl-L-alanyl-D-glutamate in the cytosol. UDP-N-acetylmuramoyl-L-alanyl-D-glutamate synthetase (EC 6.3.2.9), encoded by F949_RS14550. MetaNetX MNXR5205.
- ATP + L-lysine + UDP-N-acetylmuramoyl-L-alanyl-D-glutamate <-> ADP + proton + hydrogenphosphate + UDP-N-acetylmuramoyl-L-alanyl-alpha-D-glutamyl-L-lysine in the cytosol. UDP-N-acetylmuramoyl-L-alanyl-D-glutamate:L-lysine ligase, encoded by WP_004956313.1 or F949_RS13245.
- meso-2,6-Diaminoheptanedioate + ATP + UDP-N-acetylmuramoyl-L-alanyl-D-glutamate -> ADP + proton + hydrogenphosphate + UDP-N-acetylmuramoyl-L-alanyl-D-gamma-glutamyl-meso-2,6-diaminopimelate in the cytosol. UDP-N-acetylmuramoyl-L-alanyl-D-glutamyl-meso-2,6-diaminopimelate synthetase (EC 6.3.2.13), encoded by F949_RS03390. MetaNetX MNXR5186.
- D-Alanyl-D-alanine + ATP + UDP-N-acetylmuramoyl-L-alanyl-D-gamma-glutamyl-meso-2,6-diaminopimelate -> ADP + proton + hydrogenphosphate + UDP-N-acetylmuramoyl-L-alanyl-D-glutamyl-meso-2,6-diaminopimeloyl-D-alanyl-D-alanine in the cytosol. UDP-N-acetylmuramoyl-L-alanyl-D-glutamyl-meso-2,6-diaminopimeloyl-D-alanyl-D-alanine synthetase (EC 6.3.2.15), no gene assigned. MetaNetX MNXR5251.
- Undecaprenyl phosphate + UDP-N-acetylmuramoyl-L-alanyl-D-glutamyl-meso-2,6-diaminopimeloyl-D-alanyl-D-alanine -> Undecaprenyl-diphospho-N-acetylmuramoyl-L-alanyl-D-glutamyl-meso-2,6-diaminopimeloyl-D-alanyl-D-alanine + UMP in the cytosol. phospho-N-acetylmuramoyl-pentapeptide-transferase (meso-2,6-diaminopimelate) (EC 2.7.8.13), encoded by F949_RS03400 or mraY. MetaNetX MNXR4101.
- UDP-N-acetyl-alpha-D-glucosamine(2-) + Undecaprenyl-diphospho-N-acetylmuramoyl-L-alanyl-D-glutamyl-meso-2,6-diaminopimeloyl-D-alanyl-D-alanine -> proton + Undecaprenyl-diphospho-N-acetylmuramoyl-(N-acetylglucosamine)-L-ala-D-glu-meso-2,6-diaminopimeloyl-D-ala-D-ala + UDP in the cytosol. UDP-N-acetylglucosamine-N-acetylmuramyl-(pentapeptide)pyrophosphoryl-undecaprenol N-acetylglucosamine transferase (EC 2.4.1.227), encoded by F949_RS02780 or WP_004951286.1. MetaNetX MNXR55985.
- ATP + Ammonium + Undecaprenyl-diphospho-N-acetylmuramoyl-(N-acetylglucosamine)-L-ala-D-glu-meso-2,6-diaminopimeloyl-D-ala-D-ala -> ADP + proton + hydrogenphosphate + Undecaprenyl-diphospho-N-acetylmuramoyl-(N-acetylglucosamine)-L-alanyl-D-glutaminyl-meso-2,6-diaminopimeloyl-D-alanyl-D-alanine in the cytosol. glutamine synthetase (uaagmda) (EC 6.3.1.2), encoded by F949_RS11565. MetaNetX MNXR83021.
- Peptidoglycan polymer (n-1 subunits) + proton + Undecaprenyl-diphospho-N-acetylmuramoyl-(N-acetylglucosamine)-L-ala-D-glu-meso-2,6-diaminopimeloyl-D-ala-D-ala -> Peptidoglycan polymer (n subunits) + Carbon dioxide + Undecaprenyl diphosphate in the cytosol. Peptidoglycan subunit synthesis, encoded by F949_RS08600 or F949_RS03410. MetaNetX MNXR67415.
- Water + Undecaprenyl diphosphate -> proton + hydrogenphosphate + Undecaprenyl phosphate in the cytosol. undecaprenyl-diphosphatase (EC 3.6.1.27), encoded by F949_RS04605 or H2677_RS09365 or F949_RS10725 or WP_004952340.1. MetaNetX MNXR55989.
- UDP-N-acetylmuramoyl-L-alanyl-gamma-D-glutamyl-L-lysyl-D-alanyl-D-alanine + Undecaprenyl phosphate -> Undecaprenyl-diphospho-N-acetylmuramoyl-L-alanyl-gamma-D-glutamyl-L-lysyl-D-alanyl-D-alanine + UMP in the cytosol. phospho-N-acetylmuramoyl-pentapeptide-transferase (gamma-glutamate) (EC 2.7.8.13), encoded by F949_RS03400 or mraY. MetaNetX MNXR55822.
- Undecaprenyl-diphospho-N-acetylmuramoyl-L-alanyl-gamma-D-glutamyl-L-lysyl-D-alanyl-D-alanine + UDP-N-acetyl-alpha-D-glucosamine(2-) -> proton + Undecaprenyl-diphospho-N-acetylmuramoyl-(N-acetylglucosamine)-L-alanyl-gamma-D-glutamyl-L-lysyl-D-alanyl-D-alanine + UDP in the cytosol. UDP-N-acetylglucosamine-N-acetylmuramyl-(pentapeptide)pyrophosphoryl-undecaprenol N-acetylglucosamine transferase (EC 2.4.1.227), encoded by F949_RS02780 or WP_004951286.1. MetaNetX MNXR55984.
- ATP + Ammonium + Undecaprenyl-diphospho-N-acetylmuramoyl-(N-acetylglucosamine)-L-alanyl-gamma-D-glutamyl-L-lysyl-D-alanyl-D-alanine -> ADP + proton + hydrogenphosphate + Undecaprenyl-diphospho-N-acetylmuramoyl-(N-acetylglucosamine)-L-alanyl-D-isoglutaminyl-L-lysyl-D-alanyl-D-alanine in the cytosol. glutamine synthetase (uaaGgla) (EC 6.3.1.2), encoded by F949_RS11565. MetaNetX MNXR83020.
- Farnesyl diphosphate + 8 Isopentenyl diphosphate -> 8 Diphosphate + Undecaprenyl diphosphate in the cytosol. Undecaprenyl diphosphate synthase (EC 2.5.1.31), encoded by F949_RS09950. MetaNetX MNXR55990.
- 2-Octaprenyl-6-methoxy-1,4-benzoquinone + S-Adenosyl-L-methionine -> 2-Octaprenyl-3-methyl-6-methoxy-1,4-benzoquinone + S-Adenosyl-L-homocysteine + proton in the cytosol. URFGTT (EC 2.1.1.-), encoded by 1217665.3.2949_13.peg. MetaNetX MNXR56039.

Subsystem: Cell wall biosynthesis